Cholesterol metabolism in Halococcus morrhuae DSM1307
Subsystem of AGORA 1.03 Halococcus morrhuae DSM1307, a genome-scale metabolic model of Halococcus morrhuae DSM1307. It holds 4 reactions and 6 genes.

- Dimethylallyl diphosphate + Isopentenyl diphosphate → Geranyl diphosphate + Diphosphate in the cytosol. Dimethylallyltranstransferase (EC 2.5.1.1), encoded by (g.224181.CDS.154 or g.224181.CDS.2310 or g.224181.CDS.2200) and (g.224181.CDS.154 or g.224181.CDS.2310) and (g.224181.CDS.2200 or g.224181.CDS.2310 or g.224181.CDS.154) and (g.224181.CDS.154 or g.224181.CDS.2310 or g.224181.CDS.2200).
- Geranyl diphosphate + Isopentenyl diphosphate → Farnesyl diphosphate + Diphosphate in the cytosol. Geranyltranstransferase (EC 2.5.1.10), encoded by ((g.224181.CDS.2200 or g.224181.CDS.154 or g.224181.CDS.2310) and (g.224181.CDS.2310 or g.224181.CDS.154 or g.224181.CDS.2200) and (g.224181.CDS.154 or g.224181.CDS.2310) and (g.224181.CDS.154 or g.224181.CDS.2310 or g.224181.CDS.2200)) or (g.224181.CDS.2310 or g.224181.CDS.154 or g.224181.CDS.2200).
- Farnesyl diphosphate + Isopentenyl diphosphate → 2-trans,6-trans,10-trans-geranylgeranyl diphosphate(3-) + Diphosphate in the cytosol. Farnesyltranstransferase (EC 2.5.1.29), encoded by (g.224181.CDS.2310 or g.224181.CDS.154) or (g.224181.CDS.2200 or g.224181.CDS.154 or g.224181.CDS.2310) or g.224181.CDS.389.
- Farnesyl diphosphate + Isopentenyl diphosphate → Diphosphate + trans,trans,cis-Geranylgeranyl diphosphate in the cytosol. Farnesyltranstransferase (Trans, Trans, Cis-Geranylgeranyl Diphosphate-Generating) (EC 2.5.1.-), encoded by g.224181.CDS.2062 or g.224181.CDS.2142.